Cardiolipin Biosynthesis CL(18:2(9Z,12Z)/14:0/20:5(5Z,8Z,11Z,14Z,17Z)/22:5(7Z,10Z,13Z,16Z,19Z)) (PW300018)

Organism: Mus musculus
Category: Metabolic
Propagated by homology from PW218471

Summary
Cardiolipin (CL) is an important component of the inner mitochondrial membrane where it constitutes about 20% of the total lipid composition. It is essential for the optimal function of numerous enzymes that are involved in mitochondrial energy metabolism (Wikipedia). Cardiolipin biosynthesis occurs mainly in the mitochondria, but there also exists an alternative synthesis route for CDP-diacylglycerol that takes place in the endoplasmic reticulum. This second route may supplement this pathway. All membrane-localized enzymes are coloured dark green in the image. First, dihydroxyacetone phosphate (or glycerone phosphate) from glycolysis is used by the cytosolic enzyme glycerol-3-phosphate dehydrogenase [NAD(+)] to synthesize sn-glycerol 3-phosphate. Second, the mitochondrial outer membrane enzyme glycerol-3-phosphate acyltransferase esterifies an acyl-group to the sn-1 position of sn-glycerol 3-phosphate to form 1-acyl-sn-glycerol 3-phosphate (lysophosphatidic acid or LPA). Third, the enzyme 1-acyl-sn-glycerol-3-phosphate acyltransferase converts LPA into phosphatidic acid (PA or 1,2-diacyl-sn-glycerol 3-phosphate) by esterifying an acyl-group to the sn-2 position of the glycerol backbone. PA is then transferred to the inner mitochondrial membrane to continue cardiolipin synthesis. Fourth, magnesium-dependent phosphatidate cytidylyltransferase catalyzes the conversion of PA into CDP-diacylglycerol. Fifth, CDP-diacylglycerol--glycerol-3-phosphate 3-phosphatidyltransferase synthesizes phosphatidylglycerophosphate (PGP). Sixth, phosphatidylglycerophosphatase and protein-tyrosine phosphatase dephosphorylates PGP to form phosphatidylglycerol (PG). Last, cardiolipin synthase catalyzes the synthesis of cardiolipin by transferring a phosphatidyl group from a second CDP-diacylglycerol to PG. It requires a divalent metal cation cofactor.

Proteins
Glycerol-3-phosphate dehydrogenase [NAD(+)], cytoplasmic (Gpd1, P13707); Glycerol-3-phosphate dehydrogenase [NAD(+)], cytoplasmic (Gpd1, Q5DTS5); 1-Acyl-sn-glycerol-3-phosphate acyltransferase epsilon (Agpat5, Q9D1E8); 1-acyl-sn-glycerol-3-phosphate acyltransferase epsilon (Agpat5, Q8CGN6); Phosphatidate cytidylyltransferase 2 (Cds2, Q99L43); Phosphatidate cytidylyltransferase 2 (Cds2, Q6NSU1); CDP-diacylglycerol--glycerol-3-phosphate 3-phosphatidyltransferase, mitochondrial (Pgs1, Q8BHF7); CDP-diacylglycerol--glycerol-3-phosphate 3-phosphatidyltransferase, mitochondrial (Pgs1, Q8R4R7); Phosphatidylglycerophosphatase and protein-tyrosine phosphatase 1 (Ptpmt1, Q66GT5); Phosphatidylglycerophosphatase and protein-tyrosine phosphatase 1 (Ptpmt1, Q9D622); Glycerol-3-phosphate acyltransferase; Cardiolipin synthase

Genes in the diagram
Gpam, Crls1

Metabolites
Coenzyme A; Cytidine monophosphate; Cytidine triphosphate; Dihydroxyacetone phosphate; Glycerol 3-phosphate; Hydrogen Ion; Linoleoyl-CoA; LysoPA(18:2(9Z,12Z)/0:0); NAD; NADH; PA(18:2(9Z,12Z)/14:0); PG(16:0/16:0); Phosphate; Pyrophosphate; Tetradecanoyl-CoA ; Water

Reactions among these elements
1. Dihydroxyacetone phosphate + NADH => Glycerol 3-phosphate + NAD; catalysed by Glycerol-3-phosphate dehydrogenase [NAD(+)], cytoplasmic (Gpd1)
2. Linoleoyl-CoA + Glycerol 3-phosphate => Coenzyme A + LysoPA(18:2(9Z,12Z)/0:0); catalysed by Glycerol-3-phosphate acyltransferase (Gpam), glycerol-3-phosphate acyltransferase